Pathway: Biosynthesis of cofactors - Lysobacter antibioticus ATCC 29479 (part 2 of 2)
KEGG pathway laq01240
Organism: Lysobacter antibioticus ATCC 29479 (Prokaryotes > Bacteria > other Gammaproteobacteria > Lysobacter)
Projected from a reference pathway through KEGG orthologs, so not all of it need apply to this organism.

[Pimeloyl-ACP biosynthesis, BioC-BioH pathway, malonyl-ACP => pimeloyl-ACP (module M00572, partly present)]
Step 5: Enoylglutaryl-[acp] methyl ester => Glutaryl-[acp] methyl ester. Reaction R10118. No gene is listed for this step.
Step 6: Glutaryl-[acp] methyl ester => 3-Ketopimeloyl-[acp] methyl ester. Glutaryl-[acp] methyl ester + Malonyl-[acyl-carrier protein] <=> 3-Ketopimeloyl-[acp] methyl ester + CO2 + Acyl-carrier protein (R10119, EC 2.3.1.179, 2.3.1.41). Catalysed by 3-oxoacyl-[acyl-carrier-protein] synthase I: GLA29479_4068; 3-oxoacyl-[acyl-carrier-protein] synthase II: fabF.
Step 7: 3-Ketopimeloyl-[acp] methyl ester => 3-Hydroxypimeloyl-[acp] methyl ester. 3-Ketopimeloyl-[acp] methyl ester + NADPH + H+ <=> 3-Hydroxypimeloyl-[acp] methyl ester + NADP+ (R10120, EC 1.1.1.100). Catalysed by 3-oxoacyl-[acyl-carrier protein] reductase: GLA29479_1079, GLA29479_237, GLA29479_4072, fabG, GLA29479_4935.
Step 8: 3-Hydroxypimeloyl-[acp] methyl ester => Enoylpimeloyl-[acp] methyl ester. 3-Hydroxypimeloyl-[acp] methyl ester <=> Enoylpimeloyl-[acp] methyl ester + H2O (R10121, EC 4.2.1.59). Catalysed by 3-hydroxyacyl-[acyl-carrier-protein] dehydratase: fabZ.
Step 9: Enoylpimeloyl-[acp] methyl ester => Pimeloyl-[acyl-carrier protein] methyl ester. Reaction R10122. No gene is listed for this step.
Step 10: Pimeloyl-[acyl-carrier protein] methyl ester => Pimeloyl-[acyl-carrier protein]. Pimeloyl-[acyl-carrier protein] methyl ester + H2O <=> Pimeloyl-[acyl-carrier protein] + Methanol (R09725, EC 3.1.1.85). Catalysed by pimeloyl-[acyl-carrier protein] methyl ester esterase: bioH (GLA29479_452).

[Ubiquinone biosynthesis, prokaryotes, chorismate (+ polyprenyl-PP) => ubiquinol (module M00117, partly present)]
Step 1: Chorismate <=> 4-Hydroxybenzoate. 4-Hydroxybenzoate + Pyruvate <=> Chorismate (R01302, EC 4.1.3.40). Catalysed by chorismate lyase / 3-hydroxybenzoate synthase: xanB2 (GLA29479_4083).
Step 2: 4-Hydroxybenzoate + all-trans-Polyprenyl diphosphate => 4-Hydroxy-3-polyprenylbenzoate. all-trans-Polyprenyl diphosphate + 4-Hydroxybenzoate <=> 4-Hydroxy-3-polyprenylbenzoate + Diphosphate (R05000, EC 2.5.1.39). Catalysed by 4-hydroxybenzoate polyprenyltransferase: ubiA (GLA29479_440).
Step 3: 4-Hydroxy-3-polyprenylbenzoate => 2-Polyprenylphenol. Reaction R04985. No gene is listed for this step.
Step 4: 2-Polyprenylphenol => 2-Polyprenyl-6-hydroxyphenol. Reaction R08768. No gene is listed for this step.
Step 5: 2-Polyprenyl-6-hydroxyphenol => 2-Polyprenyl-6-methoxyphenol. 2-Polyprenyl-6-hydroxyphenol + S-Adenosyl-L-methionine <=> 2-Polyprenyl-6-methoxyphenol + S-Adenosyl-L-homocysteine (R08769, EC 2.1.1.222). Catalysed by 2-polyprenyl-6-hydroxyphenyl methylase / 3-demethylubiquinone-9 3-methyltransferase: ubiG (GLA29479_4831).
Step 6: 2-Polyprenyl-6-methoxyphenol => 2-Methoxy-6-all-trans-polyprenyl-1,4-benzoquinol. 2-Polyprenyl-6-methoxyphenol + Oxygen <=> 2-Methoxy-6-all-trans-polyprenyl-1,4-benzoquinol + H2O (R12658, EC 1.14.13.-). Catalysed by 2-octaprenyl-6-methoxyphenol hydroxylase: visB (GLA29479_3622).
Step 7: 2-Methoxy-6-all-trans-polyprenyl-1,4-benzoquinol => 5-Methoxy-2-methyl-3-(all-trans-polyprenyl)benzene-1,4-diol. S-Adenosyl-L-methionine + 2-Methoxy-6-all-trans-polyprenyl-1,4-benzoquinol <=> S-Adenosyl-L-homocysteine + 5-Methoxy-2-methyl-3-(all-trans-polyprenyl)benzene-1,4-diol (R09737, EC 2.1.1.201). Catalysed by demethylmenaquinone methyltransferase / 2-methoxy-6-polyprenyl-1,4-benzoquinol methylase: ubiE (GLA29479_4934).
Step 8: 5-Methoxy-2-methyl-3-(all-trans-polyprenyl)benzene-1,4-diol => 3-Demethylubiquinol. 5-Methoxy-2-methyl-3-(all-trans-polyprenyl)benzene-1,4-diol + Reduced acceptor + Oxygen <=> 3-Demethylubiquinol + Acceptor + H2O (R12067, EC 1.14.99.60). Catalysed by 3-demethoxyubiquinol 3-hydroxylase: GLA29479_3621; 3-demethoxyubiquinol 3-hydroxylase: coq7 (GLA29479_2099).
Step 9: 3-Demethylubiquinol => Ubiquinol. S-Adenosyl-L-methionine + 3-Demethylubiquinol <=> S-Adenosyl-L-homocysteine + Ubiquinol (R12657, EC 2.1.1.64). Catalysed by 2-polyprenyl-6-hydroxyphenyl methylase / 3-demethylubiquinone-9 3-methyltransferase: ubiG.

[NAD biosynthesis, tryptophan => quinolinate => NAD (module M00912, partly present)]
Step 1: L-Tryptophan => L-Formylkynurenine. L-Tryptophan + Oxygen <=> L-Formylkynurenine (R00678, EC 1.13.11.11). Catalysed by tryptophan 2,3-dioxygenase: kynA (GLA29479_2140).
Step 2: L-Formylkynurenine => L-Kynurenine. Reaction R01959. No gene is listed for this step.
Step 3: L-Kynurenine => 3-Hydroxy-L-kynurenine. L-Kynurenine + Oxygen + NADPH + H+ <=> 3-Hydroxy-L-kynurenine + NADP+ + H2O (R01960, EC 1.14.13.9). Catalysed by kynurenine 3-monooxygenase: kmo (GLA29479_1099).
Step 4: 3-Hydroxy-L-kynurenine => 3-Hydroxyanthranilate. 3-Hydroxy-L-kynurenine + H2O <=> 3-Hydroxyanthranilate + L-Alanine (R02668, EC 3.7.1.3). Catalysed by kynureninase: kynU (GLA29479_1098).
Step 5: 3-Hydroxyanthranilate => 2-Amino-3-carboxymuconate semialdehyde. 3-Hydroxyanthranilate + Oxygen <=> 2-Amino-3-carboxymuconate semialdehyde (R02665, EC 1.13.11.6). Catalysed by 3-hydroxyanthranilate 3,4-dioxygenase: nbaC (GLA29479_1096).
Step 6: 2-Amino-3-carboxymuconate semialdehyde => Quinolinate. Quinolinate + H2O <=> 2-Amino-3-carboxymuconate semialdehyde (R04293). Non-enzymatic.
Step 7: Quinolinate => Nicotinate D-ribonucleotide. Nicotinate D-ribonucleotide + Diphosphate + CO2 <=> Quinolinate + 5-Phospho-alpha-D-ribose 1-diphosphate (R03348, EC 2.4.2.19). Catalysed by nicotinate-nucleotide pyrophosphorylase (carboxylating): nadC (GLA29479_543).
Step 8: Nicotinate D-ribonucleotide => Deamino-NAD+. ATP + Nicotinate D-ribonucleotide <=> Diphosphate + Deamino-NAD+ (R03005, EC 2.7.7.18). Catalysed by nicotinate-nucleotide adenylyltransferase: nadD (GLA29479_3157).
Step 9: Deamino-NAD+ => NAD+. ATP + Deamino-NAD+ + L-Glutamine + H2O <=> AMP + Diphosphate + NAD+ + L-Glutamate (R00257, EC 6.3.5.1). Catalysed by NAD+ synthase (glutamine-hydrolysing): nadE (GLA29479_1997).

[De novo pyrimidine biosynthesis, glutamine (+ PRPP) => UMP (module M00051, partly present)]
Step 1: L-Glutamine => Carbamoyl phosphate. 2 ATP + L-Glutamine + HCO3- + H2O <=> 2 ADP + Orthophosphate + L-Glutamate + Carbamoyl phosphate (R00575, EC 6.3.5.5). Catalysed by carbamoyl-phosphate synthase large subunit: carB (GLA29479_1773); carbamoyl-phosphate synthase small subunit: carA (GLA29479_1771).
Step 2: Carbamoyl phosphate => N-Carbamoyl-L-aspartate. Carbamoyl phosphate + L-Aspartate <=> Orthophosphate + N-Carbamoyl-L-aspartate (R01397, EC 2.1.3.2). Catalysed by aspartate carbamoyltransferase catalytic subunit: pyrB (GLA29479_723).
Step 3: N-Carbamoyl-L-aspartate => (S)-Dihydroorotate. (S)-Dihydroorotate + H2O <=> N-Carbamoyl-L-aspartate (R01993, EC 3.5.2.3). Catalysed by dihydroorotase: pyrC (GLA29479_4824).
Step 4: (S)-Dihydroorotate => Orotate. (S)-Dihydroorotate + Quinone <=> Orotate + Hydroquinone (R01868, EC 1.3.5.2). Catalysed by dihydroorotate dehydrogenase: pyrD (GLA29479_4625).
Step 5: Orotate + 5-Phospho-alpha-D-ribose 1-diphosphate => Orotidine 5'-phosphate. Orotidine 5'-phosphate + Diphosphate <=> Orotate + 5-Phospho-alpha-D-ribose 1-diphosphate (R01870, EC 2.4.2.10). Catalysed by orotate phosphoribosyltransferase: pyrE (GLA29479_4453).
Step 6: Orotidine 5'-phosphate => UMP. Orotidine 5'-phosphate <=> UMP + CO2 (R00965, EC 4.1.1.23). Catalysed by orotidine-5'-phosphate decarboxylase: pyrF (GLA29479_4295).

[Thiamine biosynthesis, prokaryotes, AIR (+ DXP/tyrosine) => TMP/TPP (module M00127, partly present)]
Step 1: Sulfur-carrier protein => Adenylyl-[sulfur-carrier protein]. Reaction R07459. No gene is listed for this step.
Step 2: Adenylyl-[sulfur-carrier protein] => Thiocarboxy-[sulfur-carrier protein]. Reaction R07461. No gene is listed for this step.
Step 3: New starting compound: L-Tyrosine => Iminoglycine. Reaction R10246. No gene is listed for this step.
Step 4: 1-Deoxy-D-xylulose 5-phosphate + Iminoglycine + Thiocarboxy-[sulfur-carrier protein] => 2-[(2R,5Z)-2-Carboxy-4-methylthiazol-5(2H)-ylidene]ethyl phosphate. 1-Deoxy-D-xylulose 5-phosphate + Iminoglycine + Thiocarboxy-[sulfur-carrier protein] <=> 2-[(2R,5Z)-2-Carboxy-4-methylthiazol-5(2H)-ylidene]ethyl phosphate + Sulfur-carrier protein + 2 H2O (R10247, EC 2.8.1.10). Catalysed by thiazole synthase: thiG (GLA29479_1908).
Step 5: 2-[(2R,5Z)-2-Carboxy-4-methylthiazol-5(2H)-ylidene]ethyl phosphate => 2-(2-Carboxy-4-methylthiazol-5-yl)ethyl phosphate. Reaction R09977. No gene is listed for this step.
Step 6: New starting compound: Aminoimidazole ribotide => 4-Amino-2-methyl-5-(phosphooxymethyl)pyrimidine. Aminoimidazole ribotide + S-Adenosyl-L-methionine <=> 4-Amino-2-methyl-5-(phosphooxymethyl)pyrimidine + 5'-Deoxyadenosine + L-Methionine + Formate + CO (R03472, EC 4.1.99.17). Catalysed by phosphomethylpyrimidine synthase: thiC (GLA29479_3455).
Step 7: 4-Amino-2-methyl-5-(phosphooxymethyl)pyrimidine => 4-Amino-5-hydroxymethyl-2-methylpyrimidine diphosphate. ATP + 4-Amino-2-methyl-5-(phosphooxymethyl)pyrimidine <=> ADP + 4-Amino-5-hydroxymethyl-2-methylpyrimidine diphosphate (R04509, EC 2.7.4.7). Catalysed by hydroxymethylpyrimidine/phosphomethylpyrimidine kinase: thiD (GLA29479_1455).
Step 8: 4-Amino-5-hydroxymethyl-2-methylpyrimidine diphosphate + 2-(2-Carboxy-4-methylthiazol-5-yl)ethyl phosphate => Thiamin monophosphate. 4-Amino-5-hydroxymethyl-2-methylpyrimidine diphosphate + 2-(2-Carboxy-4-methylthiazol-5-yl)ethyl phosphate <=> Thiamin monophosphate + Diphosphate + CO2 (R10712, EC 2.5.1.3). Catalysed by thiamine-phosphate pyrophosphorylase: thiE (GLA29479_3422).
Step 9: Thiamin monophosphate => Thiamin diphosphate. ATP + Thiamin monophosphate <=> ADP + Thiamin diphosphate (R00617, EC 2.7.4.16). Catalysed by thiamine-monophosphate kinase: thiL (GLA29479_4278).

[Pyridoxal phosphate biosynthesis, erythrose-4P => pyridoxal-P (module M00124, partly present)]
Step 1: D-Erythrose 4-phosphate <=> 4-Phospho-D-erythronate. Reaction R01825. No gene is listed for this step.
Step 2: 4-Phospho-D-erythronate <=> 2-Oxo-3-hydroxy-4-phosphobutanoate. Reaction R04210. No gene is listed for this step.
Step 3: 2-Oxo-3-hydroxy-4-phosphobutanoate <=> O-Phospho-4-hydroxy-L-threonine. O-Phospho-4-hydroxy-L-threonine + 2-Oxoglutarate <=> 2-Oxo-3-hydroxy-4-phosphobutanoate + L-Glutamate (R05085, EC 2.6.1.52). Catalysed by phosphoserine aminotransferase: serC (GLA29479_5134).
Step 4: O-Phospho-4-hydroxy-L-threonine => 2-Amino-3-oxo-4-phosphonooxybutyrate. O-Phospho-4-hydroxy-L-threonine + NAD+ <=> 2-Amino-3-oxo-4-phosphonooxybutyrate + NADH + H+ (R05681, EC 1.1.1.262). Catalysed by 4-hydroxythreonine-4-phosphate dehydrogenase: pdxA (GLA29479_4952).
Step 5: 2-Amino-3-oxo-4-phosphonooxybutyrate => 3-Amino-2-oxopropyl phosphate. 2-Amino-3-oxo-4-phosphonooxybutyrate <=> 3-Amino-2-oxopropyl phosphate + CO2 (R07406, EC 1.1.1.262). Catalysed by 4-hydroxythreonine-4-phosphate dehydrogenase: pdxA.
Step 6: 3-Amino-2-oxopropyl phosphate => Pyridoxine phosphate. 3-Amino-2-oxopropyl phosphate + 1-Deoxy-D-xylulose 5-phosphate <=> Pyridoxine phosphate + Orthophosphate + 2 H2O (R05838, EC 2.6.99.2). Catalysed by pyridoxine 5-phosphate synthase: GLA29479_1359.
Step 7: Pyridoxine phosphate => Pyridoxal phosphate. Pyridoxine phosphate + Oxygen <=> Hydrogen peroxide + Pyridoxal phosphate (R00278, EC 1.4.3.5). Catalysed by pyridoxamine 5'-phosphate oxidase: pdxH (GLA29479_742).

[Pantothenate biosynthesis, valine/L-aspartate => pantothenate (module M00119, partly present)]
Step 1: L-Valine <=> 3-Methyl-2-oxobutanoic acid. L-Valine + 2-Oxoglutarate <=> 3-Methyl-2-oxobutanoic acid + L-Glutamate (R01214, EC 2.6.1.42). Catalysed by branched-chain amino acid aminotransferase: GLA29479_2673, ilvE (GLA29479_3468), ilvE (GLA29479_5234).
Step 2: 3-Methyl-2-oxobutanoic acid => 2-Dehydropantoate. 5,10-Methylenetetrahydrofolate + 3-Methyl-2-oxobutanoic acid + H2O <=> Tetrahydrofolate + 2-Dehydropantoate (R01226, EC 2.1.2.11). Catalysed by 3-methyl-2-oxobutanoate hydroxymethyltransferase: panB (GLA29479_1443).
Step 3: 2-Dehydropantoate => (R)-Pantoate. Reaction R02472. No gene is listed for this step.
Step 4: New starting compound: L-Aspartate => beta-Alanine. L-Aspartate <=> beta-Alanine + CO2 (R00489, EC 4.1.1.11). Catalysed by aspartate 1-decarboxylase: panD (GLA29479_1441).
Step 5: (R)-Pantoate + beta-Alanine => Pantothenate. ATP + (R)-Pantoate + beta-Alanine <=> AMP + Diphosphate + Pantothenate (R02473, EC 6.3.2.1). Catalysed by pantoate--beta-alanine ligase: panC (GLA29479_1442).

[C1-unit interconversion, prokaryotes (module M00140, partly present)]
Step 1: Tetrahydrofolate => 5,10-Methylenetetrahydrofolate. 5,10-Methylenetetrahydrofolate + Glycine + H2O <=> Tetrahydrofolate + L-Serine (R00945, EC 2.1.2.1). Catalysed by glycine hydroxymethyltransferase: glyA2 (GLA29479_4289).
Step 2: 5,10-Methylenetetrahydrofolate <=> 5,10-Methenyltetrahydrofolate. 5,10-Methylenetetrahydrofolate + NADP+ <=> 5,10-Methenyltetrahydrofolate + NADPH (R01220, EC 1.5.1.5). Catalysed by methylenetetrahydrofolate dehydrogenase (NADP+) / methenyltetrahydrofolate cyclohydrolase: folD (GLA29479_2785).
Step 3: 5,10-Methenyltetrahydrofolate <=> 10-Formyltetrahydrofolate. 5,10-Methenyltetrahydrofolate + H2O <=> 10-Formyltetrahydrofolate + H+ (R01655, EC 3.5.4.9). Catalysed by methylenetetrahydrofolate dehydrogenase (NADP+) / methenyltetrahydrofolate cyclohydrolase: folD.
Step 4: 10-Formyltetrahydrofolate => Tetrahydrofolate. Reaction R00943. No gene is listed for this step.

[Further reactions]
* Cobyrinate => Cob(II)yrinate a,c diamide. Cobyrinate + 2 L-Glutamine + 2 ATP + 2 H2O <=> Cob(II)yrinate a,c diamide + 2 L-Glutamate + 2 ADP + 2 Orthophosphate (R05815, EC 6.3.5.11). Catalysed by cobyrinic acid a,c-diamide synthase: GLA29479_1980.
* 1,4-Dihydroxy-2-naphthoyl-CoA => 1,4-Dihydroxy-2-naphthoate. 1,4-Dihydroxy-2-naphthoyl-CoA + H2O <=> 1,4-Dihydroxy-2-naphthoate + CoA (R07262, EC 3.1.2.28). Catalysed by 1,4-dihydroxy-2-naphthoyl-CoA hydrolase: GLA29479_496.
* Hydrogenobyrinate => Hydrogenobyrinate a,c diamide. Hydrogenobyrinate + 2 L-Glutamine + 2 ATP + 2 H2O <=> Hydrogenobyrinate a,c diamide + 2 Orthophosphate + 2 L-Glutamate + 2 ADP (R05224, EC 6.3.5.9). Catalysed by cobyrinic acid a,c-diamide synthase: GLA29479_1980.
* Demethylmenaquinol => Menaquinol. Demethylmenaquinol + S-Adenosyl-L-methionine <=> Menaquinol + S-Adenosyl-L-homocysteine (R09736, EC 2.1.1.163). Catalysed by demethylmenaquinone methyltransferase / 2-methoxy-6-polyprenyl-1,4-benzoquinol methylase: ubiE.
* Coproporphyrin III => Fe-coproporphyrin III. Fe-coproporphyrin III + 2 H+ <=> Coproporphyrin III + Fe2+ (R11329, EC 4.99.1.9). Catalysed by protoporphyrin/coproporphyrin ferrochelatase: hemH.
* D-Glucose 1-phosphate => UDP-glucose. UTP + D-Glucose 1-phosphate <=> Diphosphate + UDP-glucose (R00289, EC 2.7.7.9). Catalysed by UTP--glucose-1-phosphate uridylyltransferase: galU (GLA29479_2810).
* UDP-glucose => UDP-glucuronate. UDP-glucose + H2O + 2 NAD+ <=> UDP-glucuronate + 2 NADH + 2 H+ (R00286, EC 1.1.1.22). Catalysed by UDPglucose 6-dehydrogenase: GLA29479_1128.
* L-Gulonate => L-Gulono-1,4-lactone. L-Gulono-1,4-lactone + H2O <=> L-Gulonate (R02933, EC 3.1.1.17). Catalysed by gluconolactonase: GLA29479_2521.
* Thiamin monophosphate => Thiamine. Thiamin monophosphate + H2O <=> Thiamine + Orthophosphate (R02135, EC 3.1.3.1). Catalysed by alkaline phosphatase: GLA29479_903.
* 8-Amino-7-(carboxyamino)nonanoate => Dethiobiotin. 8-Amino-7-(carboxyamino)nonanoate + ATP <=> Dethiobiotin + ADP + Orthophosphate (R12934, EC 6.3.3.3). Catalysed by dethiobiotin synthetase: bioD.
* Chorismate => 4-Amino-4-deoxychorismate. Chorismate + L-Glutamine <=> 4-Amino-4-deoxychorismate + L-Glutamate (R01716, EC 2.6.1.85). Catalysed by para-aminobenzoate synthetase: pabB (GLA29479_2681), pabB (GLA29479_323).
* 4-Amino-4-deoxychorismate => 4-Aminobenzoate. 4-Amino-4-deoxychorismate <=> 4-Aminobenzoate + Pyruvate (R05553, EC 4.1.3.38). Catalysed by 4-amino-4-deoxychorismate lyase: pabC (GLA29479_4896).
* Phylloquinone => Phylloquinol. Phylloquinone + NADH + H+ <=> Phylloquinol + NAD+ (R03816, EC 1.6.5.2). Catalysed by NAD(P)H dehydrogenase (quinone): GLA29479_1165, GLA29479_827; NAD(P)H dehydrogenase (quinone): wrbA (GLA29479_3564), wrbA (GLA29479_4365).
* Heme => Heme O. Heme + H2O + trans,trans-Farnesyl diphosphate <=> Heme O + Diphosphate (R07411, EC 2.5.1.141). Catalysed by heme o synthase: cyoE (GLA29479_4003).
* Heme O => Heme A. Heme O + H2O + 2 Acceptor <=> Heme A + 2 Reduced acceptor (R07412, EC 1.17.99.9). Catalysed by heme a synthase: GLA29479_4004.
* GTP => 7,8-Dihydroneopterin 3'-triphosphate. GTP + H2O <=> 7,8-Dihydroneopterin 3'-triphosphate + Formate (R00424, EC 3.5.4.16). Catalysed by GTP cyclohydrolase IA: folE; GTP cyclohydrolase IB: GLA29479_4828.
* 7,8-Dihydroneopterin 3'-triphosphate => 6-Pyruvoyltetrahydropterin. 7,8-Dihydroneopterin 3'-triphosphate <=> 6-Pyruvoyltetrahydropterin + Triphosphate (R04286, EC 4.2.3.12). Catalysed by 6-pyruvoyltetrahydropterin/6-carboxytetrahydropterin synthase: queD (GLA29479_2283).
* 4-Methyl-5-(2-phosphooxyethyl)thiazole + 4-Amino-5-hydroxymethyl-2-methylpyrimidine diphosphate => Thiamin monophosphate. 4-Amino-5-hydroxymethyl-2-methylpyrimidine diphosphate + 4-Methyl-5-(2-phosphooxyethyl)thiazole <=> Diphosphate + Thiamin monophosphate (R03223, EC 2.5.1.3). Catalysed by thiamine-phosphate pyrophosphorylase: thiE.
* Menaquinone => Menaquinol. Menaquinone + H+ + NADH <=> Menaquinol + NAD+ (R02964, EC 1.6.5.2). Catalysed by NAD(P)H dehydrogenase (quinone): GLA29479_1165, GLA29479_827; NAD(P)H dehydrogenase (quinone): wrbA.
* NAD+ => NADP+. ATP + NAD+ <=> ADP + NADP+ (R00104, EC 2.7.1.23). Catalysed by NAD+ kinase: GLA29479_1116.
* Dihydrofolate <=> Folate. Dihydrofolate + NAD+ <=> Folate + NADH + H+ (R02235, EC 1.5.1.3). Catalysed by dihydrofolate reductase: dhfrIII.
* Folate => Tetrahydrofolate. Tetrahydrofolate + 2 NAD+ <=> Folate + 2 NADH + 2 H+ (R00937, EC 1.5.1.3). Catalysed by dihydrofolate reductase: dhfrIII.
* Tetrahydrofolate <=> THF-L-glutamate. ATP + Tetrahydrofolate + L-Glutamate <=> ADP + Orthophosphate + THF-L-glutamate (R00942, EC 6.3.2.17). Catalysed by dihydrofolate synthase / folylpolyglutamate synthase: folC.
* Folate => Tetrahydrofolate. Tetrahydrofolate + 2 NADP+ <=> Folate + 2 NADPH + 2 H+ (R00940, EC 1.5.1.3). Catalysed by dihydrofolate reductase: dhfrIII.
* Dihydrofolate <=> Folate. Dihydrofolate + NADP+ <=> Folate + NADPH + H+ (R02236, EC 1.5.1.3). Catalysed by dihydrofolate reductase: dhfrIII.
* UDP-glucuronate <=> UDP-D-galacturonate (R01385, EC 5.1.3.6). Catalysed by UDP-glucuronate 4-epimerase: GLA29479_3270.
* 4-Amino-5-hydroxymethyl-2-methylpyrimidine => 4-Amino-2-methyl-5-(phosphooxymethyl)pyrimidine. ATP + 4-Amino-5-hydroxymethyl-2-methylpyrimidine <=> ADP + 4-Amino-2-methyl-5-(phosphooxymethyl)pyrimidine (R03471, EC 2.7.1.49). Catalysed by hydroxymethylpyrimidine/phosphomethylpyrimidine kinase: thiD.
* Enzyme N6-(dihydrolipoyl)lysine <=> Enzyme N6-(lipoyl)lysine. Enzyme N6-(dihydrolipoyl)lysine + NAD+ <=> Enzyme N6-(lipoyl)lysine + NADH + H+ (R07618, EC 1.8.1.4). Catalysed by dihydrolipoyl dehydrogenase: lpdA (GLA29479_1155), lpdA (GLA29479_2330).
* L-Methionine => S-Adenosyl-L-methionine. Orthophosphate + Diphosphate + S-Adenosyl-L-methionine <=> ATP + L-Methionine + H2O (R00177, EC 2.5.1.6). Catalysed by S-adenosylmethionine synthetase: metK (GLA29479_4576).
* Cob(I)alamin => Cobamide coenzyme. ATP + Cob(I)alamin <=> Triphosphate + Cobamide coenzyme (R01492, EC 2.5.1.17). Catalysed by cob(I)alamin adenosyltransferase: GLA29479_4946; cob(I)alamin adenosyltransferase: cobO.
* Biopterin => Tetrahydrobiopterin. Tetrahydrobiopterin + 2 NADP+ <=> Biopterin + 2 NADPH + 2 H+ (R01812, EC 1.5.1.33). Catalysed by pteridine reductase: GLA29479_1602.
* 3-(4-Hydroxyphenyl)pyruvate => Homogentisate. 3-(4-Hydroxyphenyl)pyruvate + Oxygen <=> Homogentisate + CO2 (R02521, EC 1.13.11.27). Catalysed by 4-hydroxyphenylpyruvate dioxygenase: hppD (GLA29479_2135).
* Biopterin => 7,8-Dihydrobiopterin. 7,8-Dihydrobiopterin + NADP+ <=> Biopterin + NADPH + H+ (R12644, EC 1.5.1.33). Catalysed by pteridine reductase: GLA29479_1602.
* 7,8-Dihydrobiopterin => Tetrahydrobiopterin. Tetrahydrobiopterin + NADP+ <=> 7,8-Dihydrobiopterin + NADPH + H+ (R11765, EC 1.5.1.3, 1.5.1.33). Catalysed by dihydrofolate reductase: dhfrIII; pteridine reductase: GLA29479_1602.
* THF-polyglutamate <=> THF-polyglutamate. ATP + THF-polyglutamate(n) + L-Glutamate <=> ADP + Orthophosphate + THF-polyglutamate(n+1) (R04241, EC 6.3.2.17). Catalysed by dihydrofolate synthase / folylpolyglutamate synthase: folC.

[Modules complete in this genome]
* Riboflavin biosynthesis, plants and bacteria, GTP => riboflavin/FMN/FAD (M00125)
* Tetrahydrofolate biosynthesis, GTP => THF (M00126)
* Adenine ribonucleotide biosynthesis, IMP => ADP,ATP (M00049)
* Pyrimidine ribonucleotide biosynthesis, UMP => UDP/UTP,CDP/CTP (M00052)
* Glutathione biosynthesis, glutamate => glutathione (M00118)
* Coenzyme A biosynthesis, pantothenate => CoA (M00120)
* Heme biosynthesis, plants and bacteria, glutamate => heme (M00121)
* Cobalamin biosynthesis, cobyrinate a,c-diamide => cobalamin (M00122)
* Biotin biosynthesis, pimeloyl-ACP/CoA => biotin (M00123)
* Siroheme biosynthesis, glutamyl-tRNA => siroheme (M00846)
* Lipoic acid biosynthesis, plants and bacteria, octanoyl-ACP => dihydrolipoyl-E2/H (M00881)
* Molybdenum cofactor biosynthesis, GTP => molybdenum cofactor (M00880)
